KBase model GCF_000178955.2: Starch and sucrose metabolism
Organism: Granulicella mallensis MP5ACTX8
11 reactions and 26 genes.
The model file names no subsystems; reactions are grouped by the subsystem or pathway that their identifiers have in BiGG, VMH, KEGG or MetaCyc, so a group may be only a fragment of its pathway.

- H2O + Maltose → 2 D-Glucose in the cytosol. maltose glucohydrolase (EC 3.2.1.20), encoded by (ACIX8_RS21145 and ACIX8_RS07250 and ACIX8_RS23470) or ACIX8_RS04235.
- Maltose + Maltotetraose ⇌ D-Glucose + Maltopentaose in the cytosol. Amylomaltase (maltotetraose) (EC 2.4.1.25, 2.4.1.8, 3.2.1.20), encoded by ACIX8_RS07830.
- Maltose + Maltopentaose ⇌ D-Glucose + Maltohexaose in the cytosol. Amylomaltase (maltopentaose) (EC 2.4.1.25, 2.4.1.8, 3.2.1.20), encoded by ACIX8_RS07830.
- Maltose + Amylotriose ⇌ D-Glucose + Maltotetraose in the cytosol. Amylomaltase (maltotriose) (EC 2.4.1.25, 2.4.1.8, 3.2.1.20), encoded by ACIX8_RS07830.
- H2O + TRHL ⇌ 2 D-Glucose in the cytosol. alpha,alpha-Trehalose glucohydrolase (EC 3.2.1.28), encoded by ACIX8_RS00725 or ACIX8_RS00725.
- Maltose ⇌ TRHL in the cytosol. Maltose alpha-D-glucosylmutase (EC 5.4.99.16), encoded by ACIX8_RS05805.
- ATP + Glucose-1-phosphate ⇌ PPi + ADPglucose in the cytosol. ATP:alpha-D-glucose-1-phosphate adenylyltransferase (EC 2.7.7.27), encoded by ACIX8_RS04940.
- H2O + CELB → 2 beta-D-Glucose in the cytosol. cellobiose glucohydrolase (EC 3.2.1.21), encoded by ACIX8_RS12445 and ACIX8_RS11050 and ACIX8_RS00040 and ACIX8_RS24565 and ACIX8_RS19640 and ACIX8_RS23905 and ACIX8_RS13140 and ACIX8_RS17130 and ACIX8_RS17825 and ACIX8_RS11940 and ACIX8_RS13130 and ACIX8_RS12345 and ACIX8_RS13365 and ACIX8_RS08005 and ACIX8_RS18895 and ACIX8_RS08240.
- beta-D-Glucose 1-phosphate ⇌ beta-D-Glucose 6-phosphate in the cytosol. beta-D-Glucose 1-phosphate 1,6-phosphomutase (EC 5.4.2.6), encoded by ACIX8_RS23325.
- CTP + Glucose-1-phosphate ⇌ PPi + CDP-glucose in the cytosol. CTP:alpha-D-glucose-1-phosphate cytidylyltransferase (EC 2.7.7.33), encoded by ACIX8_RS16550.
- H2O + CELB → 2 D-Glucose in the cytosol. cellobiose glucohydrolase (EC 3.2.1.21, 3.2.1.74), encoded by ACIX8_RS12445 and ACIX8_RS11050 and ACIX8_RS00040 and ACIX8_RS19640 and ACIX8_RS24565 and ACIX8_RS17130 and ACIX8_RS23905 and ACIX8_RS13140 and ACIX8_RS17825 and ACIX8_RS11940 and ACIX8_RS13130 and ACIX8_RS13365 and ACIX8_RS12345 and ACIX8_RS08005 and ACIX8_RS18895 and ACIX8_RS08240.

Genes: ACIX8_RS21145, ACIX8_RS07250, ACIX8_RS23470, ACIX8_RS04235, ACIX8_RS07830, ACIX8_RS05805, ACIX8_RS04940, ACIX8_RS12445, ACIX8_RS11050, ACIX8_RS00040, ACIX8_RS24565, ACIX8_RS19640, ACIX8_RS23905, ACIX8_RS13140, ACIX8_RS17130, ACIX8_RS17825, ACIX8_RS11940, ACIX8_RS13130, ACIX8_RS12345, ACIX8_RS13365, ACIX8_RS08005, ACIX8_RS18895, ACIX8_RS08240, ACIX8_RS23325, ACIX8_RS16550, ACIX8_RS00725